Cardiolipin Biosynthesis CL(18:3(6Z,9Z,12Z)/20:3(8Z,11Z,14Z)/20:3(8Z,11Z,14Z)/20:5(5Z,8Z,11Z,14Z,17Z)) (SMP0086492, PW087511)

Organism: Caenorhabditis elegans
Category: Metabolic

Summary:
Cardiolipin (CL) is an important component of the inner mitochondrial membrane where it constitutes about 20% of the total lipid composition. It is essential for the optimal function of numerous enzymes that are involved in mitochondrial energy metabolism (Wikipedia). Cardiolipin biosynthesis occurs mainly in the mitochondria, but there also exists an alternative synthesis route for CDP-diacylglycerol that takes place in the endoplasmic reticulum. This second route may supplement this pathway. All membrane-localized enzymes are coloured dark green in the image. First, dihydroxyacetone phosphate (or glycerone phosphate) from glycolysis is used by the cytosolic enzyme glycerol-3-phosphate dehydrogenase [NAD(+)] to synthesize sn-glycerol 3-phosphate. Second, the mitochondrial outer membrane enzyme glycerol-3-phosphate acyltransferase esterifies an acyl-group to the sn-1 position of sn-glycerol 3-phosphate to form 1-acyl-sn-glycerol 3-phosphate (lysophosphatidic acid or LPA). Third, the enzyme 1-acyl-sn-glycerol-3-phosphate acyltransferase converts LPA into phosphatidic acid (PA or 1,2-diacyl-sn-glycerol 3-phosphate) by esterifying an acyl-group to the sn-2 position of the glycerol backbone. PA is then transferred to the inner mitochondrial membrane to continue cardiolipin synthesis. Fourth, magnesium-dependent phosphatidate cytidylyltransferase catalyzes the conversion of PA into CDP-diacylglycerol. Fifth, CDP-diacylglycerol--glycerol-3-phosphate 3-phosphatidyltransferase synthesizes phosphatidylglycerophosphate (PGP). Sixth, phosphatidylglycerophosphatase and protein-tyrosine phosphatase dephosphorylates PGP to form phosphatidylglycerol (PG). Last, cardiolipin synthase catalyzes the synthesis of cardiolipin by transferring a phosphatidyl group from a second CDP-diacylglycerol to PG.

Reactions and transport:
1. NADH + Dihydroxyacetone phosphate + Hydrogen Ion => NAD + Glycerol 3-phosphate; catalysed by Glycerol-3-phosphate dehydrogenase [NAD(+)], cytoplasmic (gpdh-2)
2. gamma-Linolenoyl-CoA + Glycerol 3-phosphate => Coenzyme A + LPA(18:3(6Z,9Z,12Z)/0:0); catalysed by Probable glycerol-3-phosphate acyltransferase, mitochondrial (acl-6)
3. Dihomo-gamma-Linolenoyl-CoA + LPA(18:3(6Z,9Z,12Z)/0:0) => Coenzyme A + PA(18:3(6Z,9Z,12Z)/20:3(8Z,11Z,14Z)); catalysed by Putative 1-acyl-sn-glycerol-3-phosphate acyltransferase acl-1 (acl-1)
4. Transport: PA(18:3(6Z,9Z,12Z)/20:3(8Z,11Z,14Z)) [Mitochondrial Outer Membrane] => PA(18:3(6Z,9Z,12Z)/20:3(8Z,11Z,14Z)) [Mitochondrial Inner Membrane]
5. PA(18:3(6Z,9Z,12Z)/20:3(8Z,11Z,14Z)) + Cytidine triphosphate => Pyrophosphate + CDP-DG(18:3(6Z,9Z,12Z)/20:3(8Z,11Z,14Z)); catalysed by Phosphatidate cytidylyltransferase (cdgs-1); EC 2.7.7.41
6. CDP-DG(18:3(6Z,9Z,12Z)/20:3(8Z,11Z,14Z)) + Glycerol 3-phosphate => Cytidine monophosphate + PGP(18:3(6Z,9Z,12Z)/20:3(8Z,11Z,14Z)); catalysed by CDP-diacylglycerol--glycerol-3-phosphate 3-phosphatidyltransferase (pgs-1); EC 2.7.8.5
7. Water + PGP(18:3(6Z,9Z,12Z)/20:3(8Z,11Z,14Z)) => PG(18:3(6Z,9Z,12Z)/20:3(8Z,11Z,14Z)) + Phosphate; catalysed by Uncharacterized protein (F13D11.3)
8. PG(18:3(6Z,9Z,12Z)/20:3(8Z,11Z,14Z)) + CDP-DG(20:3(8Z,11Z,14Z)/20:5(5Z,8Z,11Z,14Z,17Z)) => CL(18:3(6Z,9Z,12Z)/20:3(8Z,11Z,14Z)/20:3(8Z,11Z,14Z)/20:5(5Z,8Z,11Z,14Z,17Z)) + Cytidine monophosphate; catalysed by Probable cardiolipin synthase (CMP-forming) (crls-1)

Linked pathways:
Glycolysis via Dihydroxyacetone phosphate

Proteins:
Probable glycerol-3-phosphate dehydrogenase 2 (gpdh-2, P34517); Probable cardiolipin synthase (CMP-forming) (crls-1, O01916); Uncharacterized protein (F13D11.3, Q19388); CDP-diacylglycerol--glycerol-3-phosphate 3-phosphatidyltransferase (pgs-1, Q9BL79); Phosphatidate cytidylyltransferase (cdgs-1, P53439); Putative 1-acyl-sn-glycerol-3-phosphate acyltransferase acl-1 (acl-1, Q93841); Probable glycerol-3-phosphate acyltransferase, mitochondrial (acl-6, Q22949)

Metabolites:
CDP-DG(18:3(6Z,9Z,12Z)/20:3(8Z,11Z,14Z)); CDP-DG(20:3(8Z,11Z,14Z)/20:5(5Z,8Z,11Z,14Z,17Z)); CL(18:3(6Z,9Z,12Z)/20:3(8Z,11Z,14Z)/20:3(8Z,11Z,14Z)/20:5(5Z,8Z,11Z,14Z,17Z)); Coenzyme A; Cytidine monophosphate; Cytidine triphosphate; Dihomo-gamma-Linolenoyl-CoA; Dihydroxyacetone phosphate; Glycerol 3-phosphate; Hydrogen Ion; LPA(18:3(6Z,9Z,12Z)/0:0); NAD; NADH; PA(18:3(6Z,9Z,12Z)/20:3(8Z,11Z,14Z)); PG(18:3(6Z,9Z,12Z)/20:3(8Z,11Z,14Z)); PGP(18:3(6Z,9Z,12Z)/20:3(8Z,11Z,14Z)); Phosphate; Pyrophosphate; Water; gamma-Linolenoyl-CoA